A KEGG organism pathway
Organism: Halanaeroarchaeum sulfurireducens M27-SA2 (Prokaryotes > Archaea > Methanobacteriota > Halanaeroarchaeum)
The steps and any description are KEGG's general ones. This genome's genes are matched to them by orthology.

[Reactions]
L-Aspartate => 4-Phospho-L-aspartate. ATP + L-Aspartate <=> ADP + 4-Phospho-L-aspartate (R00480, EC 2.7.2.4). Catalysed by aspartate kinase: lysC (HLASA_0007).
Pyruvate + L-Aspartate 4-semialdehyde => (2S,4S)-4-Hydroxy-2,3,4,5-tetrahydrodipicolinate. L-Aspartate 4-semialdehyde + Pyruvate <=> (2S,4S)-4-Hydroxy-2,3,4,5-tetrahydrodipicolinate + H2O (R10147, EC 4.3.3.7). Catalysed by 4-hydroxy-tetrahydrodipicolinate synthase: dapA (HLASA_0715).
(2S,4S)-4-Hydroxy-2,3,4,5-tetrahydrodipicolinate => 2,3,4,5-Tetrahydrodipicolinate. 2,3,4,5-Tetrahydrodipicolinate + NAD+ + H2O <=> (2S,4S)-4-Hydroxy-2,3,4,5-tetrahydrodipicolinate + NADH + H+ (R04198, EC 1.17.1.8). Catalysed by 4-hydroxy-tetrahydrodipicolinate reductase: dapB (HLASA_0714).
(2S,4S)-4-Hydroxy-2,3,4,5-tetrahydrodipicolinate => 2,3,4,5-Tetrahydrodipicolinate. 2,3,4,5-Tetrahydrodipicolinate + NADP+ + H2O <=> (2S,4S)-4-Hydroxy-2,3,4,5-tetrahydrodipicolinate + NADPH + H+ (R04199, EC 1.17.1.8). Catalysed by 4-hydroxy-tetrahydrodipicolinate reductase: dapB.

[Other genes on the map]
asd (HLASA_1672): aspartate-semialdehyde dehydrogenase [K00133; EC 1.2.1.11]

Name of this pathway: Monobactam biosynthesis - Halanaeroarchaeum sulfurireducens M27-SA2
KEGG pathway hsf00261
Class: Metabolism > Biosynthesis of other secondary metabolites
